Phenylpropanoid biosynthesis in Escherichia coli 2733950
Subsystem of AGORA2 Escherichia coli 2733950, a genome-scale metabolic model of Escherichia coli 2733950, version 2.01. It holds 4 reactions and 2 genes.

1. Coniferyl aldehyde:NADP oxidoreductase (CALDHOR)
   Coniferaldehyde + Water + Nicotinamide adenine dinucleotide phosphate <=> Ferulate + 2 proton + Nicotinamide adenine dinucleotide phosphate - reduced  (cytosol)
   Genes: WP_001430313.1 or EC2733950_RS08435

2. Coniferyl aldehyde:NAD oxidoreductase (CALDOR)
   Coniferaldehyde + Water + Nicotinamide adenine dinucleotide <=> Ferulate + 2 proton + Nicotinamide adenine dinucleotide - reduced  (cytosol)
   Genes: EC2733950_RS08435 or WP_001430313.1

3. sinapoyl aldehyde:NADP oxidoreductase (SALDOR)
   Water + Nicotinamide adenine dinucleotide phosphate + Sinapaldehyde <=> 2 proton + Nicotinamide adenine dinucleotide phosphate - reduced + Sinapate  (cytosol)
   Genes: EC2733950_RS08435 or WP_001430313.1

4. sinapoyl aldehyde:NAD oxidoreductase (SPLALDOR)
   Water + Nicotinamide adenine dinucleotide + Sinapaldehyde <=> 2 proton + Nicotinamide adenine dinucleotide - reduced + Sinapate  (cytosol)
   Genes: WP_001430313.1 or EC2733950_RS08435

Genes: WP_001430313.1, EC2733950_RS08435